OptFlux repository model iPC815: Transport (part 1 of 3)
Organism: an organism that the file does not name
533 reactions and 134 genes.

1. glucose 6-phosphate transport via diffusion (extracellular to periplasm) (G6Ptex)
   D-Glucose 6-phosphate [extracellular] ⇌ D-Glucose 6-phosphate [periplasm]
   Genes: YPO1222

2. Glucose-6-phosphate transport via phosphate antiport (periplasm) (G6Pt6_2pp)
   2 Phosphate [cytosol] + D-Glucose 6-phosphate [periplasm] → 2 Phosphate [periplasm] + D-Glucose 6-phosphate [cytosol]

3. 3CMP transport via diffusion (extracellular to periplasm) (3CMPtex)
   3-cmp [extracellular] ⇌ 3-cmp [periplasm]
   Genes: YPO1222

4. uridine transport via diffusion (extracellular to periplasm) (URItex)
   Uridine [extracellular] ⇌ Uridine [periplasm]

5. uridine transport in via proton symport (periplasm) (URIt2pp)
   Uridine [periplasm] + H+ [periplasm] → H+ [cytosol] + Uridine [cytosol]
   Genes: YPO2983

6. uridine transport in via proton symport; reversible (periplasm) (URIt2rpp)
   Uridine [periplasm] + H+ [periplasm] ⇌ H+ [cytosol] + Uridine [cytosol]

7. D-glucosamine transport via diffusion (extracellular to periplasm) (GAMtex)
   D-Glucosamine [extracellular] ⇌ D-Glucosamine [periplasm]
   Genes: YPO1222

8. D-glucosamine transport via PEP:Pyr PTS (periplasm) (GAMptspp)
   D-Glucosamine [periplasm] + Phosphoenolpyruvate [cytosol] → D-Glucosamine 6-phosphate [cytosol] + pyruvate [cytosol]
   Genes: ((YPO1758 and YPO1757) and YPO1756) and YPO2993

9. pyruvate reversible transport via proton symport (periplasm) (PYRt2rpp)
   pyruvate [periplasm] + H+ [periplasm] ⇌ H+ [cytosol] + pyruvate [cytosol]

10. phospho-L-serine transport via diffusion (extracellular to periplasm) (PSERtex)
   O-Phospho-L-serine [extracellular] ⇌ O-Phospho-L-serine [periplasm]
   Genes: YPO1222

11. tyramine transport via diffusion (extracellular to periplasm) (TYMtex)
   Tyramine [extracellular] ⇌ Tyramine [periplasm]
   Genes: YPO1222

12. L-proline transport via diffusion (extracellular to periplasm) (PROtex)
   L-Proline [extracellular] ⇌ L-Proline [periplasm]
   Genes: YPO1222

13. L-proline reversible transport via proton symport (periplasm) (PROt2rpp)
   H+ [periplasm] + L-Proline [periplasm] ⇌ H+ [cytosol] + L-Proline [cytosol]
   Genes: YPO0465

14. L-proline transport via ABC system (periplasm) (PROabcpp)
   ATP [cytosol] + H2O [cytosol] + L-Proline [periplasm] → ADP [cytosol] + H+ [cytosol] + L-Proline [cytosol] + Phosphate [cytosol]
   Genes: (YPO2647 and YPO2646) and YPO2645

15. glycerol transport via diffusion (extracellular to periplasm) (GLYCtex)
   Glycerol [extracellular] ⇌ Glycerol [periplasm]
   Genes: YPO1222

16. glycerol transport via channel (periplasm) (GLYCtpp)
   Glycerol [cytosol] ⇌ Glycerol [periplasm]
   Genes: YPO0091

17. phosphate transport via diffusion (extracellular to periplasm) (PItex)
   Phosphate [extracellular] ⇌ Phosphate [periplasm]
   Genes: YPO1222

18. N-acetylneuraminate transport via diffusion (extracellular to periplasm) (ACNAMtex)
   N-Acetylneuraminate [extracellular] ⇌ N-Acetylneuraminate [periplasm]
   Genes: YPO1222

19. N-acetylneuraminate proton symport (periplasm) (ACNAMt2pp)
   H+ [periplasm] + N-Acetylneuraminate [periplasm] → H+ [cytosol] + N-Acetylneuraminate [cytosol]
   Genes: YPO3016

20. Malate transport via diffusion (extracellular to periplasm) (MALtex)
   L-Malate [extracellular] ⇌ L-Malate [periplasm]
   Genes: YPO1222

21. Malate transport via proton symport (2 H) (periplasm) (MALt2_2pp)
   2 H+ [periplasm] + L-Malate [periplasm] → 2 H+ [cytosol] + L-Malate [cytosol]
   Genes: YPO3992

22. Malate transport via proton symport (3 H) (periplasm) (MALt2_3pp)
   3 H+ [periplasm] + L-Malate [periplasm] → 3 H+ [cytosol] + L-Malate [cytosol]
   Genes: YPO0347

23. 1;5-Diaminopentane transport via diffusion (extracellular to periplasm) (DAPtex)
   1;5-Diaminopentane [extracellular] ⇌ 1;5-Diaminopentane [periplasm]
   Genes: YPO1222

24. Nicotinic acid transport via diffusion (extracellular to periplasm) (NACtex)
   Nicotinate [extracellular] ⇌ Nicotinate [periplasm]
   Genes: YPO1222

25. propanal transport via diffusion (extracellular to periplasm) (PPALtex)
   Propanal [extracellular] ⇌ Propanal [periplasm]
   Genes: YPO1222

26. propanal transport via channel (periplasm) (PPALtpp)
   Propanal [cytosol] ⇌ Propanal [periplasm]

27. ribose transport via diffusion (extracellular to periplasm) (RIBtex)
   D-Ribose [extracellular] ⇌ D-Ribose [periplasm]
   Genes: YPO1222

28. D-ribose transport via ABC system (periplasm) (RIBabcpp), EC 3.6.3.17
   ATP [cytosol] + D-Ribose [periplasm] + H2O [cytosol] → ADP [cytosol] + H+ [cytosol] + D-Ribose [cytosol] + Phosphate [cytosol]
   Genes: (((YPO3906 and YPO3908) and YPO3907) or (((YPO3964 and YPO3318) and YPO2499) and YPO0007)) or YPO0958

29. L-Lyxose transport via diffusion (extracellular to periplasm) (LYXtex)
   L-Lyxose [extracellular] ⇌ L-Lyxose [periplasm]
   Genes: YPO1222

30. L-Lyxose transport via proton symport (periplasm) (LYXt2pp)
   L-Lyxose [periplasm] + H+ [periplasm] → H+ [cytosol] + L-Lyxose [cytosol]
   Genes: YPO0334

31. AMP transport via diffusion (extracellular to periplasm) (AMPtex)
   AMP [extracellular] ⇌ AMP [periplasm]
   Genes: YPO1222

32. glycero-3-phospho-1-inositol transport via diffusion (extracellular to periplasm) (G3PItex)
   sn-Glycero-3-phospho-1-inositol [extracellular] ⇌ sn-Glycero-3-phospho-1-inositol [periplasm]
   Genes: YPO1222

33. sn-glycerol-3-phosphoethanolamine transport via ABC system (periplasm) (G3PIabcpp)
   ATP [cytosol] + sn-Glycero-3-phospho-1-inositol [periplasm] + H2O [cytosol] → ADP [cytosol] + H+ [cytosol] + sn-Glycero-3-phospho-1-inositol [cytosol] + Phosphate [cytosol]
   Genes: ((YPO3795 and YPO3796) and YPO3793) and YPO3794

34. 2-Acyl-sn-glycero-3-phosphoglycerol (n-C16:0) transporter via facilitated diffusion (periplasm) (2AGPG160tipp)
   2-Acyl-sn-glycero-3-phosphoglycerol (n-C16:0) [periplasm] → 2-Acyl-sn-glycero-3-phosphoglycerol (n-C16:0) [cytosol]
   Genes: YPO0792

35. calcium (Ca+2) transport via diffusion (extracellular to periplasm) (CA2tex), EC 3.6.3.8
   Calcium [extracellular] ⇌ Calcium [periplasm]
   Genes: YPO1222

36. L-asparagine transport via diffusion (extracellular to periplasm) (ASNtex)
   L-Asparagine [extracellular] ⇌ L-Asparagine [periplasm]
   Genes: YPO1222

37. L-asparagine reversible transport via proton symport (periplasm) (ASNt2rpp)
   L-Asparagine [periplasm] + H+ [periplasm] ⇌ H+ [cytosol] + L-Asparagine [cytosol]

38. Phosphonate transport via diffusion (extracellular to periplasm) (PPTtex)
   Phosphonate [extracellular] ⇌ Phosphonate [periplasm]
   Genes: YPO1222

39. alpha-ketoglutarate transport via diffusion (extracellular to periplasm) (AKGtex)
   2-Oxoglutarate [extracellular] ⇌ 2-Oxoglutarate [periplasm]
   Genes: YPO1222

40. 2-oxoglutarate reversible transport via symport (periplasm) (AKGt2rpp)
   2-Oxoglutarate [periplasm] + H+ [periplasm] ⇌ H+ [cytosol] + 2-Oxoglutarate [cytosol]

41. 23cAMP transport via diffusion (extracellular to periplasm) (23CAMPtex)
   2;3-Cyclic AMP [extracellular] ⇌ 2;3-Cyclic AMP [periplasm]
   Genes: YPO1222

42. glutathione (ox) transport via diffusion (extracellular to periplasm) (GTHOXtex)
   Oxidized glutathione [extracellular] ⇌ Oxidized glutathione [periplasm]
   Genes: YPO1222

43. inositol transport via diffusion (extracellular to periplasm) (INSTtex)
   myo-Inositol [extracellular] ⇌ myo-Inositol [periplasm]
   Genes: YPO1222

44. superoxide anion transport via diffusion (extracellular to periplasm) (O2Stex)
   Superoxide anion [extracellular] ⇌ Superoxide anion [periplasm]
   Genes: YPO1222

45. meso-2;6-Diaminoheptanedioate transport via diffusion (extracellular to periplasm) (26DAHtex)
   meso-2;6-Diaminoheptanedioate [extracellular] ⇌ meso-2;6-Diaminoheptanedioate [periplasm]
   Genes: YPO1222

46. thiol:disulfide reductase (DsbG) (TDSR2)
   periplasmic disulfide isomerase/thiol-disulphide oxidase (oxidized) [periplasm] + fused thiol:disulfide interchange protein (reduced) [cytosol] → fused thiol:disulfide interchange protein (oxidized) [cytosol] + periplasmic disulfide isomerase/thiol-disulphide oxidase (reduced) [periplasm]
   Genes: YPO0891 and YPO0345

47. thiol:disulfide reductase (DsbC) (TDSR1)
   fused thiol:disulfide interchange protein (reduced) [cytosol] + protein disulfide isomerase II (oxidized) [periplasm] → protein disulfide isomerase II (reduced) [periplasm] + fused thiol:disulfide interchange protein (oxidized) [cytosol]
   Genes: YPO0891 and YPO0345

48. D-galactose 1-phosphate transport via diffusion (extracellular to periplasm) (GAL1Ptex)
   alpha-D-Galactose 1-phosphate [extracellular] ⇌ alpha-D-Galactose 1-phosphate [periplasm]
   Genes: YPO1222

49. D-galacturonate transport via diffusion (extracellular to periplasm) (GALURtex)
   D-Galacturonate [extracellular] ⇌ D-Galacturonate [periplasm]
   Genes: YPO1222

50. D-galacturonate transport via proton symport; reversible (periplasm) (GALURt2rpp)
   D-Galacturonate [periplasm] + H+ [periplasm] ⇌ H+ [cytosol] + D-Galacturonate [cytosol]
   Genes: YPO0577

51. Fe(III)hydroxamine transport via ton system (extracellular) (FE3HOXtonex)
   H+ [periplasm] + Fe(III)hydroxamate [extracellular] → H+ [cytosol] + Fe(III)hydroxamate [periplasm]
   Genes: (YPO2193 and YPO0683) and YPO0682

52. Glyceraldehyde transport via diffusion (extracellular to periplasm) (GLYALDtex)
   D-Glyceraldehyde [extracellular] ⇌ D-Glyceraldehyde [periplasm]
   Genes: YPO1222

53. Glyceraldehyde facilitated diffusion (periplasm) (GLYALDtpp)
   D-Glyceraldehyde [periplasm] ⇌ D-Glyceraldehyde [cytosol]
   Genes: YPO0091

54. adenosine transport via diffusion (extracellular to periplasm) (ADNtex)
   Adenosine [extracellular] ⇌ Adenosine [periplasm]

55. adenosine transport in via proton symport (periplasm) (ADNt2pp)
   Adenosine [periplasm] + H+ [periplasm] → H+ [cytosol] + Adenosine [cytosol]
   Genes: YPO2983

56. Hexanoate transport via diffusion (extracellular to periplasm) (HXAtex)
   Hexanoate (n-C6:0) [extracellular] ⇌ Hexanoate (n-C6:0) [periplasm]
   Genes: YPO1222

57. 3-hydroxycinnamic acid transport via diffusion (extracellular to periplasm) (HCINNMtex)
   3-hydroxycinnamic acid [extracellular] ⇌ 3-hydroxycinnamic acid [periplasm]
   Genes: YPO1222

58. 3-hydroxycinnamic acid transport via proton symport; reversible (periplasm) (HCINNMt2rpp)
   H+ [periplasm] + 3-hydroxycinnamic acid [periplasm] ⇌ H+ [cytosol] + 3-hydroxycinnamic acid [cytosol]

59. Tartrate transport via diffusion (extracellular to periplasm) (TARTRtex)
   L-tartrate [extracellular] ⇌ L-tartrate [periplasm]
   Genes: YPO1222

60. Tartrate/succinate antiporter (periplasm) (TARTRt7pp)
   L-tartrate [periplasm] + Succinate [cytosol] ⇌ L-tartrate [cytosol] + Succinate [periplasm]

61. Succintate transport via proton symport (3 H) (periplasm) (SUCCt2_3pp)
   Succinate [periplasm] + 3 H+ [periplasm] → 3 H+ [cytosol] + Succinate [cytosol]
   Genes: YPO0347

62. succinate transport out via proton antiport (periplasm) (SUCCt3pp)
   H+ [periplasm] + Succinate [cytosol] → Succinate [periplasm] + H+ [cytosol]

63. succinate:fumarate antiporter (periplasm) (SUCFUMtpp)
   Fumarate [periplasm] + Succinate [cytosol] ⇌ Succinate [periplasm] + Fumarate [cytosol]
   Genes: YPO0347

64. succinate transport via proton symport (2 H) (periplasm) (SUCCt2_2pp)
   Succinate [periplasm] + 2 H+ [periplasm] → 2 H+ [cytosol] + Succinate [cytosol]
   Genes: YPO3992

65. Citrate transport via succinate antiport (periplasm) (CITt7pp)
   Citrate [periplasm] + Succinate [cytosol] → Succinate [periplasm] + Citrate [cytosol]

66. succinate transport via diffusion (extracellular to periplasm) (SUCCtex)
   Succinate [extracellular] ⇌ Succinate [periplasm]
   Genes: YPO1222

67. ethanol transport via diffusion (extracellular to periplasm) (ETOHtex)
   Ethanol [extracellular] ⇌ Ethanol [periplasm]
   Genes: YPO1222

68. ethanol reversible transport via proton symport (periplasm) (ETOHt2rpp)
   Ethanol [periplasm] + H+ [periplasm] ⇌ Ethanol [cytosol] + H+ [cytosol]

69. D-fructuronate transport via diffusion (extracellular) (FRUURtex)
   D-Fructuronate [extracellular] ⇌ D-Fructuronate [periplasm]
   Genes: YPO1222

70. D-fructuronate transport via proton symport; reversible (periplasm) (FRUURt2rpp)
   D-Fructuronate [periplasm] + H+ [periplasm] ⇌ H+ [cytosol] + D-Fructuronate [cytosol]
   Genes: YPO0767

71. 2;3-diaminopropionate transport via diffusion (23DAPPAtex)
   2;3-diaminopropionate [extracellular] ⇌ 2;3-diaminopropionate [periplasm]
   Genes: YPO1222

72. 2;3-diaminopropionate transport in via proton symport (23DAPPAt2pp)
   2;3-diaminopropionate [periplasm] + H+ [periplasm] → H+ [cytosol] + 2;3-diaminopropionate [cytosol]

73. 2-Acyl-sn-glycero-3-phosphoethanolamine (n-C12:0) transporter via facilitated diffusion (periplasm) (2AGPE120tipp)
   2-Acyl-sn-glycero-3-phosphoethanolamine (n-C12:0) [periplasm] → 2-Acyl-sn-glycero-3-phosphoethanolamine (n-C12:0) [cytosol]
   Genes: YPO0792

74. L-arginine transport via diffusion (extracellular to periplasm) (ARGtex)
   L-arginine [extracellular] ⇌ L-arginine [periplasm]
   Genes: YPO1222

75. L-arginine transport via ABC system (periplasm) (ARGabcpp), EC 3.6.3.21
   L-arginine [periplasm] + ATP [cytosol] + H2O [cytosol] → ADP [cytosol] + H+ [cytosol] + L-arginine [cytosol] + Phosphate [cytosol]
   Genes: ((YPO2776 and YPO2777) and YPO2775) or (((YPO1351 and YPO1349) and YPO1352) and YPO1350)

76. arginine/ornithine antiporter (periplasm) (ARGORNt7pp)
   L-arginine [periplasm] + Ornithine [cytosol] ⇌ L-arginine [cytosol] + Ornithine [periplasm]
   Genes: YPO2306

77. Arginine/agmatine antiport (periplasm) (ARGAGMt7pp)
   L-arginine [periplasm] + agmatine [cytosol] ⇌ L-arginine [cytosol] + agmatine [periplasm]
   Genes: YPO1200

78. agmatine transport via diffusion (extracellular to periplasm) (AGMtex)
   agmatine [extracellular] ⇌ agmatine [periplasm]
   Genes: YPO1222

79. L-arginine transport out via proton antiport (cytoplasm to periplasm) (ARGt3pp)
   L-arginine [cytosol] + H+ [periplasm] → L-arginine [periplasm] + H+ [cytosol]
   Genes: YPO0918

80. ornithine transport via diffusion (extracellular to periplasm) (ORNtex)
   Ornithine [extracellular] ⇌ Ornithine [periplasm]
   Genes: YPO1222

81. ornithine transport via ABC system (periplasm) (ORNabcpp), EC 3.6.3.21
   ATP [cytosol] + Ornithine [periplasm] + H2O [cytosol] → ADP [cytosol] + H+ [cytosol] + Phosphate [cytosol] + Ornithine [cytosol]
   Genes: (YPO2776 and YPO2777) and YPO2775

82. Trimethylamine transport via diffusion (extracellular to periplasm) (TMAtex)
   trimethylamine [extracellular] ⇌ trimethylamine [periplasm]
   Genes: YPO1222

83. LalaDgluMdap (tripeptide) transport via diffusion (extracellular to periplasm) (3PEPTtex)
   L-alanine-D-glutamate-meso-2;6-diaminoheptanedioate [extracellular] ⇌ L-alanine-D-glutamate-meso-2;6-diaminoheptanedioate [periplasm]
   Genes: YPO1222

84. gamma-butyrobetaine transport via diffusion (extracellular to periplasm) (GBBTNtex)
   gamma-butyrobetaine [extracellular] ⇌ gamma-butyrobetaine [periplasm]
   Genes: YPO1222

85. cronobetaine outward transport (H+ antiport) (CTBTt2rpp)
   crotonobetaine [periplasm] + H+ [periplasm] ⇌ H+ [cytosol] + crotonobetaine [cytosol]
   Genes: YPO0465

86. L-glutamate transport via diffusion (extracellular to periplasm) (GLUtex)
   L-Glutamate [extracellular] ⇌ L-Glutamate [periplasm]
   Genes: YPO1222

87. L-glutamate transport via ABC system (periplasm) (GLUabcpp), EC 3.6.3.21
   ATP [cytosol] + L-Glutamate [periplasm] + H2O [cytosol] → ADP [cytosol] + H+ [cytosol] + Phosphate [cytosol] + L-Glutamate [cytosol]
   Genes: ((YPO2615 and YPO2614) and YPO2613) and YPO2612

88. L-glutamate transport via proton symport; reversible (periplasm) (GLUt2rpp)
   L-Glutamate [periplasm] + H+ [periplasm] ⇌ H+ [cytosol] + L-Glutamate [cytosol]
   Genes: YPO0254

89. Na+/glutamate symport (periplasm) (GLUt4pp)
   L-Glutamate [periplasm] + Sodium [periplasm] → Sodium [cytosol] + L-Glutamate [cytosol]
   Genes: YPO0035

90. cytosine transport via diffusion (extracellular to periplasm) (CSNtex)
   Cytosine [extracellular] ⇌ Cytosine [periplasm]
   Genes: YPO1222

91. cytosine transport in via proton symport (periplasm) (CSNt2pp)
   Cytosine [periplasm] + H+ [periplasm] → H+ [cytosol] + Cytosine [cytosol]

92. myo-inositol phosphate transport via diffusion (extracellular to periplasm) (MINOHPtexi)
   myo-Inositol hexakisphosphate [extracellular] → myo-Inositol hexakisphosphate [periplasm]

93. deoxyguanosine transport via diffusion (extracellular to periplasm) (DGSNtex)
   Deoxyguanosine [extracellular] ⇌ Deoxyguanosine [periplasm]
   Genes: YPO1222

94. deoxyguanosine transport in via proton symport (periplasm) (DGSNt2pp)
   Deoxyguanosine [periplasm] + H+ [periplasm] → H+ [cytosol] + Deoxyguanosine [cytosol]

95. ethanolamine transport via diffusion (extracellular) (ETHAtex)
   Ethanolamine [extracellular] ⇌ Ethanolamine [periplasm]
   Genes: YPO1222

96. ethanolamine transport in via proton symport (ETHAt2pp)
   Ethanolamine [periplasm] + H+ [periplasm] → H+ [cytosol] + Ethanolamine [cytosol]

97. L-alanine transport via diffusion (extracellular to periplasm) (ALAtex)
   L-Alanine [extracellular] ⇌ L-Alanine [periplasm]
   Genes: YPO1222

98. L-alanine transport in via proton symport (periplasm) (ALAt2pp)
   L-Alanine [periplasm] + H+ [periplasm] → H+ [cytosol] + L-Alanine [cytosol]
   Genes: YPO3854

99. L-methionine S-oxide diffusion (extracellular) (METSOX1tex)
   L-Methionine Sulfoxide [extracellular] ⇌ L-Methionine Sulfoxide [periplasm]
   Genes: YPO1222

100. L-methionine S-oxide transport via ABC system (periplasm) (METSOX1abcpp)
   ATP [cytosol] + L-Methionine Sulfoxide [periplasm] + H2O [cytosol] → ADP [cytosol] + H+ [cytosol] + Phosphate [cytosol] + L-Methionine Sulfoxide [cytosol]

101. phenethylamine transport via diffusion (extracellular to periplasm) (PEAMNtex)
   Phenethylamine [extracellular] ⇌ Phenethylamine [periplasm]
   Genes: YPO1222

102. 3AMP transport via diffusion (extracellular to periplasm) (3AMPtex)
   3-AMP [extracellular] ⇌ 3-AMP [periplasm]
   Genes: YPO1222

103. phosphatidylethanolamine transport via ABC system (n-C16:0; periplasm) (PE160abcpp)
   ATP [cytosol] + phosphatidylethanolamine (dihexadecanoyl; n-C16:0) [cytosol] + H2O [cytosol] → ADP [cytosol] + H+ [cytosol] + Phosphate [cytosol] + phosphatidylethanolamine (dihexadecanoyl; n-C16:0) [periplasm]
   Genes: YPO1395

104. glycolate transport via diffusion (extracellular to periplasm) (GLYCLTtex)
   Glycolate [extracellular] ⇌ Glycolate [periplasm]
   Genes: YPO1222

105. glycolate transport via sodium symport (periplasm) (GLYCLTt4pp)
   Sodium [periplasm] + Glycolate [periplasm] → Sodium [cytosol] + Glycolate [cytosol]
   Genes: YPO0251

106. GMP transport via diffusion (extracellular to periplasm) (GMPtex)
   GMP [extracellular] ⇌ GMP [periplasm]
   Genes: YPO1222

107. D-xylose transport via diffusion (extracellular to periplasm) (XYLtex)
   D-Xylose [extracellular] ⇌ D-Xylose [periplasm]
   Genes: YPO1222

108. D-xylose transport via ABC system (periplasm) (XYLabcpp)
   ATP [cytosol] + D-Xylose [periplasm] + H2O [cytosol] → ADP [cytosol] + H+ [cytosol] + D-Xylose [cytosol] + Phosphate [cytosol]
   Genes: (YPO4037 and YPO4036) and YPO4035

109. Coprogen transport via ton system (extracellular) (CPGNtonex)
   coprogen [extracellular] + H+ [periplasm] → H+ [cytosol] + coprogen [periplasm]
   Genes: (YPO2193 and YPO0683) and YPO0682

110. coprogen transport via ABC system (periplasm) (CPGNabcpp)
   ATP [cytosol] + H2O [cytosol] + coprogen [periplasm] → coprogen [cytosol] + ADP [cytosol] + H+ [cytosol] + Phosphate [cytosol]

111. L-serine transport via diffusion (extracellular to periplasm) (SERtex)
   L-Serine [extracellular] ⇌ L-Serine [periplasm]
   Genes: YPO1222

112. L-serine reversible transport via proton symport (periplasm) (SERt2rpp)
   L-Serine [periplasm] + H+ [periplasm] ⇌ H+ [cytosol] + L-Serine [cytosol]
   Genes: YPO1321

113. L-serine via sodium symport (periplasm) (SERt4pp)
   Sodium [periplasm] + L-Serine [periplasm] → L-Serine [cytosol] + Sodium [cytosol]
   Genes: YPO0584

114. 2-Acyl-sn-glycero-3-phosphoethanolamine (n-C14:1) transporter via facilitated diffusion (periplasm) (2AGPE141tipp)
   2-Acyl-sn-glycero-3-phosphoethanolamine (n-C14:1) [periplasm] → 2-Acyl-sn-glycero-3-phosphoethanolamine (n-C14:1) [cytosol]
   Genes: YPO0792

115. 2-O-alpha-mannosyl-D-glycerate transport via diffusion (extracellular to periplasm) (MANGLYCtex)
   2(alpha-D-Mannosyl)-D-glycerate [extracellular] ⇌ 2(alpha-D-Mannosyl)-D-glycerate [periplasm]
   Genes: YPO1222

116. 2-O-alpha-mannosyl-D-glycerate transport via PEP:Pyr PTS (periplasm) (MANGLYCptspp)
   Phosphoenolpyruvate [cytosol] + 2(alpha-D-Mannosyl)-D-glycerate [periplasm] → 2(alpha-D-Mannosyl-6-phosphate)-D-glycerate [cytosol] + pyruvate [cytosol]

117. D-glucoseMaltotriose transport via diffusion (extracellular to periplasm) irreversible (GLCtexi)
   D-Glucose [extracellular] → D-Glucose [periplasm]
   Genes: YPO3711

118. D-glucose transport in via proton symport (periplasm) (GLCt2pp)
   D-Glucose [periplasm] + H+ [periplasm] → H+ [cytosol] + D-Glucose [cytosol]

119. glucose transport via diffusion (extracellular to periplasm) (GLCtex)
   D-Glucose [extracellular] ⇌ D-Glucose [periplasm]
   Genes: YPO1222

120. D-glucose transport via PEP:Pyr PTS (periplasm) (GLCptspp)
   D-Glucose [periplasm] + Phosphoenolpyruvate [cytosol] → D-Glucose 6-phosphate [cytosol] + pyruvate [cytosol]
   Genes: (((YPO2995 and YPO1608) and YPO2993) or (((YPO1758 and YPO1757) and YPO1756) and YPO2993)) or (YPO2995 and YPO2993)

121. D-glucose transport via ABC system (periplasm) (GLCabcpp), EC 3.6.3.17
   D-Glucose [periplasm] + ATP [cytosol] + H2O [cytosol] → ADP [cytosol] + H+ [cytosol] + Phosphate [cytosol] + D-Glucose [cytosol]
   Genes: (YPO1508 and YPO1507) and YPO1509

122. taurine transport via diffusion (extracellular to periplasm) (TAURtex)
   Taurine [extracellular] ⇌ Taurine [periplasm]
   Genes: YPO1222

123. taurine transport via ABC system (periplasm) (TAURabcpp), EC 3.6.3.36
   Taurine [periplasm] + ATP [cytosol] + H2O [cytosol] → ADP [cytosol] + H+ [cytosol] + Phosphate [cytosol] + Taurine [cytosol]

124. (S)-Propane-1;2-diol transport via diffusion (extracellular to periplasm) (12PPDStex)
   (S)-Propane-1;2-diol [extracellular] ⇌ (S)-Propane-1;2-diol [periplasm]
   Genes: YPO1222

125. (S)-Propane-1;2-diol facilitated transport (periplasm) (12PPDStpp)
   (S)-Propane-1;2-diol [periplasm] ⇌ (S)-Propane-1;2-diol [cytosol]

126. glycero-3-phosphoethanolamine transport via diffusion (extracellular to periplasm) (G3PEtex)
   sn-Glycero-3-phosphoethanolamine [extracellular] ⇌ sn-Glycero-3-phosphoethanolamine [periplasm]
   Genes: YPO1222

127. sn-glycerol-3-phosphoethanolamine transport via ABC system (periplasm) (G3PEabcpp)
   ATP [cytosol] + sn-Glycero-3-phosphoethanolamine [periplasm] + H2O [cytosol] → ADP [cytosol] + H+ [cytosol] + Phosphate [cytosol] + sn-Glycero-3-phosphoethanolamine [cytosol]
   Genes: ((YPO3795 and YPO3796) and YPO3793) and YPO3794

128. D-carnitine outward transport (H+ antiport) (CRNDt2rpp)
   D-Carnitine [periplasm] + H+ [periplasm] ⇌ H+ [cytosol] + D-Carnitine [cytosol]
   Genes: YPO0465

129. phosphatidylethanolamine transport via ABC system (n-C18:0; periplasm) (PE180abcpp)
   ATP [cytosol] + phosphatidylethanolamine (dioctadecanoyl; n-C18:0) [cytosol] + H2O [cytosol] → ADP [cytosol] + H+ [cytosol] + Phosphate [cytosol] + phosphatidylethanolamine (dioctadecanoyl; n-C18:0) [periplasm]
   Genes: YPO1395

130. D-methionine transport via diffusion (extracellular to periplasm) (METDtex)
   D-Methionine [extracellular] ⇌ D-Methionine [periplasm]
   Genes: YPO1222

131. D-methionine transport via ABC system (periplasm) (METDabcpp)
   ATP [cytosol] + D-Methionine [periplasm] + H2O [cytosol] → ADP [cytosol] + H+ [cytosol] + Phosphate [cytosol] + D-Methionine [cytosol]
   Genes: YPO1072 and YPO1073

132. sodium transport via diffusion (extracellular to periplasm) (NAtex)
   Sodium [extracellular] ⇌ Sodium [periplasm]
   Genes: YPO1222

133. allantoin transport via diffusion (extracellular to periplasm) (ALLTNtex)
   Allantoin [extracellular] ⇌ Allantoin [periplasm]
   Genes: YPO1222

134. allantoin transport in via proton symport (periplasm) (ALLTNt2rpp)
   Allantoin [periplasm] + H+ [periplasm] ⇌ Allantoin [cytosol] + H+ [cytosol]
   Genes: YPO1083

135. chloride (Cl-1) transport via diffusion (extracellular to periplasm) (CLtex)
   Chloride [extracellular] ⇌ Chloride [periplasm]
   Genes: YPO1222

136. xanthosine transport via diffusion (extracellular to periplasm) (XTSNtex)
   Xanthosine [extracellular] ⇌ Xanthosine [periplasm]
   Genes: YPO1222

137. Xanthosine transport via proton symport (periplasm) (XTSNt2rpp)
   Xanthosine [periplasm] + H+ [periplasm] ⇌ H+ [cytosol] + Xanthosine [cytosol]

138. GTP transport via diffusion (extracellular to periplasm) (GTPtex)
   GTP [extracellular] ⇌ GTP [periplasm]
   Genes: YPO1222

139. 2-Acyl-sn-glycero-3-phosphoglycerol (n-C16:1) transporter via facilitated diffusion (periplasm) (2AGPG161tipp)
   2-Acyl-sn-glycero-3-phosphoglycerol (n-C16:1) [periplasm] → 2-Acyl-sn-glycero-3-phosphoglycerol (n-C16:1) [cytosol]
   Genes: YPO0792

140. butanesulfonate transport via diffusion (extracellular to periplasm) (BUTSO3tex)
   butanesulfonate [extracellular] ⇌ butanesulfonate [periplasm]
   Genes: YPO1222

141. butanesulfonate transport via ABC system (periplasm) (BUTSO3abcpp)
   ATP [cytosol] + butanesulfonate [periplasm] + H2O [cytosol] → ADP [cytosol] + H+ [cytosol] + Phosphate [cytosol] + butanesulfonate [cytosol]
   Genes: (YPO3624 and YPO3627) and YPO3626

142. Mannose 6-phosphate transport via diffusion (extracellular to periplasm) (MAN6Ptex)
   D-Mannose 6-phosphate [extracellular] ⇌ D-Mannose 6-phosphate [periplasm]
   Genes: YPO1222

143. Mannose-6-phosphate transport via phosphate antiport (periplasm) (MAN6Pt6_2pp)
   2 Phosphate [cytosol] + D-Mannose 6-phosphate [periplasm] → 2 Phosphate [periplasm] + D-Mannose 6-phosphate [cytosol]

144. Manganese (Mn+2) transport via diffusion (extracellular to periplasm) (MNtex)
   Mn2+ [extracellular] ⇌ Mn2+ [periplasm]
   Genes: YPO1222

145. manganese (Mn+2) transport in via proton symport (periplasm) (MNt2pp)
   Mn2+ [periplasm] + H+ [periplasm] → H+ [cytosol] + Mn2+ [cytosol]
   Genes: YPO2982

146. Cob(1)alamin transport via ton system (extermal) (CBL1tonex)
   Cob(I)alamin [extracellular] + H+ [periplasm] → H+ [cytosol] + Cob(I)alamin [periplasm]

147. Cob(1)alamin transport via ABC system (periplasm) (CBL1abcpp), EC 3.6.3.33
   ATP [cytosol] + H2O [cytosol] + Cob(I)alamin [periplasm] → ADP [cytosol] + H+ [cytosol] + Phosphate [cytosol] + Cob(I)alamin [cytosol]
   Genes: (YPO2425 and YPO2423) and YPO3385

148. Dimethyl sulfoxide transport via diffusion (extracellular to periplasm) (DMSOtex)
   Dimethyl sulfoxide [extracellular] ⇌ Dimethyl sulfoxide [periplasm]
   Genes: YPO1222

149. oxygen transport via diffusion (extracellular to periplasm) (O2tex)
   O2 [extracellular] ⇌ O2 [periplasm]
   Genes: YPO1222

150. L-valine transport via diffusion (extracellular to periplasm) (VALtex)
   L-Valine [extracellular] ⇌ L-Valine [periplasm]
   Genes: YPO1222

151. L-valine transport via ABC system (periplasm) (VALabcpp)
   ATP [cytosol] + L-Valine [periplasm] + H2O [cytosol] → ADP [cytosol] + H+ [cytosol] + L-Valine [cytosol] + Phosphate [cytosol]
   Genes: (((YPO3804 and YPO3805) and YPO3807) and YPO3808) and YPO3806

152. L-valine reversible transport via proton symport (periplasm) (VALt2rpp)
   L-Valine [periplasm] + H+ [periplasm] ⇌ H+ [cytosol] + L-Valine [cytosol]
   Genes: YPO3202

153. fructoselysine transporter via diffusion (extracellular) (FRULYStex)
   fructoselysine [extracellular] ⇌ fructoselysine [periplasm]
   Genes: YPO1222

154. N-acetylmuramate transport via diffusion (extracellular to periplasm) (ACMUMtex)
   N-Acetylmuramate [extracellular] → N-Acetylmuramate [periplasm]
   Genes: YPO1222

155. L-fucose transport via diffusion (extracellular to periplasm) (FUCtex)
   L-Fucose [extracellular] ⇌ L-Fucose [periplasm]
   Genes: YPO1222

156. L-fucose transport via proton symport (periplasm) (FUCtpp)
   L-Fucose [periplasm] + H+ [periplasm] ⇌ H+ [cytosol] + L-Fucose [cytosol]

157. 2-Acyl-sn-glycero-3-phosphatidate (n-C14:1) transporter via facilitated diffusion (periplasm) (2AGPA141tipp)
   2-tetradec-7-enoyl-sn-glycerol 3-phosphate [periplasm] → 2-tetradec-7-enoyl-sn-glycerol 3-phosphate [cytosol]
   Genes: YPO0792

158. ethanesulfonate transport via diffusion (extracellular to periplasm) (ETHSO3tex)
   ethanesulfonate [extracellular] ⇌ ethanesulfonate [periplasm]
   Genes: YPO1222

159. ethanesulfonate transport via ABC system (periplasm) (ETHSO3abcpp)
   ATP [cytosol] + ethanesulfonate [periplasm] + H2O [cytosol] → ADP [cytosol] + ethanesulfonate [cytosol] + H+ [cytosol] + Phosphate [cytosol]
   Genes: (YPO3624 and YPO3627) and YPO3626

160. spermidine transport via diffusion (extracellular to periplasm) (SPMDtex)
   Spermidine [extracellular] ⇌ Spermidine [periplasm]
   Genes: YPO1222

161. nitrate transport via diffusion (extracellular to periplasm) (NO3tex)
   Nitrate [extracellular] ⇌ Nitrate [periplasm]
   Genes: YPO1222

162. proton transport via diffusion (extracellular to periplasm) (Htex)
   H+ [extracellular] ⇌ H+ [periplasm]
   Genes: YPO1222

163. formate transport via diffusion (extracellular to periplasm) (FORtex)
   Formate [extracellular] ⇌ Formate [periplasm]
   Genes: YPO1222

164. formate transport via proton symport (uptake only; periplasm) (FORt2pp)
   H+ [periplasm] + Formate [periplasm] → H+ [cytosol] + Formate [cytosol]
   Genes: YPO1384

165. formate transport via diffusion (cytoplasm to periplasm) (FORtppi)
   Formate [cytosol] → Formate [periplasm]
   Genes: YPO1384

166. zinc (Zn+2) transport via diffusion (extracellular to periplasm) (Zn2tex)
   Zinc [extracellular] ⇌ Zinc [periplasm]
   Genes: YPO1222

167. maltohexaose transport via diffusion (extracellular to periplasm) irreversible (MALTHXtexi)
   Maltohexaose [extracellular] → Maltohexaose [periplasm]
   Genes: YPO3711

168. maltohexaose transport via ABC system (periplasm) (MALTHXabcpp)
   ATP [cytosol] + H2O [cytosol] + Maltohexaose [periplasm] → ADP [cytosol] + H+ [cytosol] + Maltohexaose [cytosol] + Phosphate [cytosol]
   Genes: ((YPO3714 and YPO3715) and YPO3716) and YPO3712

169. cadmium (Cd+2) transport via diffusion (extracellular to periplasm) (CD2tex)
   Cadmium [extracellular] ⇌ Cadmium [periplasm]
   Genes: YPO1222

170. ferrichrome transport via ton system (extracellular) (FECRMtonex)
   Ferrichrome [extracellular] + H+ [periplasm] → H+ [cytosol] + Ferrichrome [periplasm]
   Genes: (YPO2193 and YPO0683) and YPO0682

171. Butyrate transport via diffusion (extracellular to periplasm) (BUTtex)
   Butyrate (n-C4:0) [extracellular] ⇌ Butyrate (n-C4:0) [periplasm]
   Genes: YPO1222

172. Butyrate transport via proton symport; reversible (periplasm) (BUTt2rpp)
   Butyrate (n-C4:0) [periplasm] + H+ [periplasm] ⇌ H+ [cytosol] + Butyrate (n-C4:0) [cytosol]

173. arsenite transport via diffusion (extracellular to periplasm) (ASO3tex)
   arsenite [extracellular] ⇌ arsenite [periplasm]
   Genes: YPO1222

174. IMP transport via diffusion (extracellular to periplasm) (IMPtex)
   IMP [extracellular] ⇌ IMP [periplasm]
   Genes: YPO1222

175. D-cysteine transport via diffusion (extracellular to periplasm) (CYSDtex)
   D-Cysteine [extracellular] ⇌ D-Cysteine [periplasm]
   Genes: YPO1222

176. D-cysteine uptake via ABC system (periplasm) (CYSDabcpp)
   ATP [cytosol] + D-Cysteine [periplasm] + H2O [cytosol] → ADP [cytosol] + H+ [cytosol] + D-Cysteine [cytosol] + Phosphate [cytosol]

177. SO2 transport via diffusion (extracellular to periplasm) (SO2tex)
   sulfur dioxide [extracellular] ⇌ sulfur dioxide [periplasm]
   Genes: YPO1222

178. hydrogen transport via diffusion (extracellular to periplasm) (H2tex)
   H2 [extracellular] ⇌ H2 [periplasm]
   Genes: YPO1222

179. hydrogen transport diffusion (periplasm) (H2tpp)
   H2 [periplasm] ⇌ H2 [cytosol]

180. phosphatidylethanolamine transport via ABC system (n-C12:0; periplasm) (PE120abcpp)
   ATP [cytosol] + phosphatidylethanolamine (didodecanoyl; n-C12:0) [cytosol] + H2O [cytosol] → ADP [cytosol] + H+ [cytosol] + Phosphate [cytosol] + phosphatidylethanolamine (didodecanoyl; n-C12:0) [periplasm]
   Genes: YPO1395

181. potassium transport via diffusion (extracellular to periplasm) (Ktex)
   potassium [extracellular] ⇌ potassium [periplasm]
   Genes: YPO1222

182. 2-Acyl-sn-glycero-3-phosphoglycerol (n-C14:0) transporter via facilitated diffusion (periplasm) (2AGPG140tipp)
   2-Acyl-sn-glycero-3-phosphoglycerol (n-C14:0) [periplasm] → 2-Acyl-sn-glycero-3-phosphoglycerol (n-C14:0) [cytosol]
   Genes: YPO0792

183. phenethylacetaldehyde transport via diffusion (extracellular to periplasm) (PACALDtex)
   Phenylacetaldehyde [extracellular] ⇌ Phenylacetaldehyde [periplasm]
   Genes: YPO1222

184. phenylacetaldehyde reversible transport via proton symport (periplasm) (PACALDt2rpp)
   Phenylacetaldehyde [periplasm] + H+ [periplasm] ⇌ Phenylacetaldehyde [cytosol] + H+ [cytosol]

185. L-cysteine transport via diffusion (extracellular to periplasm) (CYStex)
   L-Cysteine [extracellular] ⇌ L-Cysteine [periplasm]
   Genes: YPO1222

186. L-cysteine uptake via ABC system (periplasm) (CYSabcpp), EC 3.6.3.21
   ATP [cytosol] + L-Cysteine [periplasm] + H2O [cytosol] → ADP [cytosol] + H+ [cytosol] + Phosphate [cytosol] + L-Cysteine [cytosol]